R_gnavus (DriesClose/Validation-PaRMMoSaHN): thiamine salvage IV (yeast)
Organism: an organism or community that the file does not name
5 reactions and 3 genes.

1. ATP:4-amino-5-hydroxymethyl-2-methylpyrimidine 5-phosphotransferase (rxn02484_c0), EC 2.7.1.49
   ATP + Toxopyrimidine -> H+ + ADP + 4-Amino-5-phosphomethyl-2-methylpyrimidine  (cytosol)
   Genes: BPNJPA_04155
   KEGG R03471; MetaNetX MNXR100664

2. ATP:4-amino-2-methyl-5-phosphomethylpyrimidine phosphotransferase (rxn03108_c0), EC 2.7.4.7
   H+ + ATP + 4-Amino-5-phosphomethyl-2-methylpyrimidine <-> ADP + 4-Amino-2-methyl-5-diphosphomethylpyrimidine  (cytosol)
   Genes: BPNJPA_04155
   KEGG R04509; MetaNetX MNXR103045

3. 2-methyl-4-amino-5-hydroxymethylpyrimidine-diphosphate:4-methyl-5-(2-phosphoethyl)-thiazole 2-methyl-4-aminopyridine-5-methenyltransferase (rxn02305_c0), EC 2.5.1.3
   4-Methyl-5--2-phosphoethyl-thiazole + 4-Amino-2-methyl-5-diphosphomethylpyrimidine -> PPi + Thiamine phosphate  (cytosol)
   Genes: BPNJPA_04145
   KEGG R03223; MetaNetX MNXR104908

4. thiamine-phosphate diphosphorylase (rxn23042_c0), EC 2.5.1.3
   H+ + 4-Amino-2-methyl-5-diphosphomethylpyrimidine + 2-(2-Carboxy-4-methylthiazol-5-yl)ethyl phosphate -> PPi + CO2 + Thiamine phosphate  (cytosol)
   Genes: BPNJPA_04145

5. ATP:4-methyl-5-(2-hydroxyethyl)-thiazole 2-phosphotransferase (rxn03075_c0), EC 2.7.1.50
   ATP + 4-Methyl-5--2-hydroxyethyl-thiazole -> H+ + ADP + 4-Methyl-5--2-phosphoethyl-thiazole  (cytosol)
   Genes: BPNJPA_04140
   KEGG R04448; MetaNetX MNXR100611